Heme and Siroheme Biosynthesis in an organism or community that the file does not name
Subsystem of 2016_04_11_model (PriceLab/metnetsViz), a genome-scale metabolic model of an organism or community that the file does not name. It holds 10 reactions and 11 genes.

reaction | equation | compartment | EC | gene rule | PMID
S-Adenosyl-L-methionine:uroporphyrin-III C-methyltransferase | 2 H+ + Siroheme <-> Sirohydrochlorin + Fe2+ | cytosol | 4.99.1.4 | mmp0089 | -
S-Adenosyl-L-methionine:uroporphyrin-III C-methyltransferase | NAD + Precorrin 2 <-> H+ + NADH + Sirohydrochlorin | cytosol | 1.3.1.76, 2.1.1.107 | mmp0966 or mmp0089 | -
5-Aminolevulinate hydro-lyase(adding 5-aminolevulinate and | 2 5-Aminolevulinate -> H+ + 2 H2O + Porphobilinogen | cytosol | 4.2.1.24 | mmp1258 | -
Porphobilinogen ammonia-lyase (polymerizing) | H2O + 4 Porphobilinogen -> 4 NH3 + Hydroxymethylbilane | cytosol | 2.5.1.61, 4.3.1.8 | mmp0872 | -
Hydroxymethylbilane hydro-lyase(cyclizing) | Hydroxymethylbilane <-> H2O + UroporphyrinogenIII | cytosol | 4.2.1.75 | mmp0394 | -
Uroporphyrinogen-III carboxy-lyase | 4 H+ + UroporphyrinogenIII -> 4 CO2 + CoproporphyrinogenIII | cytosol | 4.1.1.37 | mmp0830 and mmp1150 | -
(S)-4-Amino-5-oxopentanoate 4,5-aminomutase | 5-Aminolevulinate <-> L-Glutamate1-semialdehyde | cytosol | 5.4.3.8 | mmp0224 | -
L-glutamate-semialdehyde: NADP+ | H+ + NADPH + L-Glutamyl-tRNA-Glu <-> NADP + L-Glutamate1-semialdehyde + tRNA-Glu | cytosol | 1.2.1.70 | mmp0088 | -
L-Glutamate:tRNA(Glu) ligase (AMP-forming) | H+ + ATP + L-Glutamate + tRNA-Glu -> PPi + AMP + L-Glutamyl-tRNA-Glu | cytosol | 6.1.1.17, 6.1.1.24 | mmp1011 | -
Adenosylcobalamin 5'-phosphate synthase | Adenosylcobinamide-GDP + alpha-Ribazole -> GMP + Calomide | cytosol | 2.7.8.26 | mmp0938 | -

Genes: mmp0089, mmp1258, mmp0966, mmp0224, mmp0872, mmp0088, mmp1011, mmp0394, mmp0830, mmp1150, mmp0938